259.5 (emmamglass/ProbioticsAndWomensHealth): Caprolactam degradation
Organism: Sphingobacterium thalpophilum
3 reactions and 10 genes.
The model file names no subsystems; reactions are grouped by the subsystem or pathway that their identifiers have in BiGG, VMH, KEGG or MetaCyc, so a group may be only a fragment of its pathway.
Identifiers like pla:Plav_0469 are KEGG genes, often of other species, which seem to stand in for this genome's matching genes.

reaction | equation | compartment | EC | gene rule | PMID
rxn04023_c: N-cyclohexylformamide hydro-lyase | N-Cyclohexylformamide + H+ <-> Cyclohexyl isocyanide + H2O | cytosol | 4.2.1.103 | pla:Plav_0469 or mfla:GO485_15950 or tgr:Tgr7_1680 | -
rxn02663_c: epsilon-Caprolactone lactonohydrolase | 2-Oxepanone + H2O -> 6-Hydroxyhexanoate + H+ | cytosol | 3.1.1.-, 3.1.1.17 | geo:Geob_2048 or stha:NCTC11429_04279 or add:HUW48_06260 or psl:Psta_4204 or stha:NCTC11429_03412 or lmoi:VV02_16325 | -
rxn01597_c: cyclohexanol:NAD+ oxidoreductase | Cyclohexanone + NADH + H+ <-> Hexalin + NAD | cytosol | 1.1.1.245, 1.1.1.90 | ag:BAC80215 | -